One subsystem of metaCycRxns (SysBioChalmers/RAVEN), a genome-scale metabolic model of an organism or community that the file does not name: 14 reactions.

1. RXN-13442
   (5Z,8Z,11Z,14Z,17Z)-eicosa-5,8,11,14,17-pentaenoyl-CoA + Malonyl-CoA + H+ -> CO2 + CoA + (5Z,8Z,11Z,14Z,17Z)-3-oxodocosa-5,8,11,14,17-pentaenoyl-CoA

2. RXN-13443, EC 1.1.1.330
   (5Z,8Z,11Z,14Z,17Z)-3-oxodocosa-5,8,11,14,17-pentaenoyl-CoA + NADH-P-OR-NOP + H+ -> (3R)-hydroxy-(7Z,10Z,13Z,16Z,19Z)-docosapentaenoyl-CoA + NAD(P)+

3. RXN-13444, EC 4.2.1.134
   (3R)-hydroxy-(7Z,10Z,13Z,16Z,19Z)-docosapentaenoyl-CoA -> (2E,7Z,10Z,13Z,16Z,19Z)-docosa-2,7,10,13,16,19-hexaenoyl-CoA + H2O

4. RXN-13445, EC 1.3.1.93
   (2E,7Z,10Z,13Z,16Z,19Z)-docosa-2,7,10,13,16,19-hexaenoyl-CoA + A(H2) -> an oxidized electron carrier + (7Z,10Z,13Z,16Z,19Z)-Docosapentaenoyl-CoA

5. RXN-16082
   (7Z,10Z,13Z,16Z,19Z)-Docosapentaenoyl-CoA + Malonyl-CoA + H+ -> CO2 + CoA + (9Z,12Z,15Z,18Z,21Z)-3-oxotetracosa-9,12,15,18,21-pentaenoyl-CoA

6. RXN-16129, EC 1.1.1.330
   (9Z,12Z,15Z,18Z,21Z)-3-oxotetracosa-9,12,15,18,21-pentaenoyl-CoA + NADPH + H+ -> (3R)-hydroxy-(9Z,12Z,15Z,18Z,21Z)-tetracosapentaenoyl-CoA + NADP
   Evidence: PMID 14004466

7. RXN-16130, EC 4.2.1.134
   (3R)-hydroxy-(9Z,12Z,15Z,18Z,21Z)-tetracosapentaenoyl-CoA -> (2E,9Z,12Z,15Z,18Z,21Z)-tetracosahexaenoyl-CoA + H2O

8. RXN-16131, EC 1.3.1.93
   (2E,9Z,12Z,15Z,18Z,21Z)-tetracosahexaenoyl-CoA + NADPH + H+ -> (9Z,12Z,15Z,18Z,21Z)-Tetracosaheptaenoyl-CoA + NADP

9. RXN-16132, EC 1.14.19.3
   (9Z,12Z,15Z,18Z,21Z)-Tetracosaheptaenoyl-CoA + 2 FERROCYTOCHROME-B5 + O2 + 2 H+ -> (6Z,9Z,12Z,15Z,18Z,21Z)-Tetracosahexaenoyl-CoA + 2 Cytochromes-B-Oxidized + 2 H2O

10. RXN-16134, EC 1.3.3.6
   (6Z,9Z,12Z,15Z,18Z,21Z)-Tetracosahexaenoyl-CoA + O2 -> (2E,6Z,9Z,12Z,15Z,18Z,21Z)-Tetracosahepta-2,6,9,12,15,18,21-enoyl- CoA + H2O2

11. RXN-16135, EC 4.2.1.17
   (2E,6Z,9Z,12Z,15Z,18Z,21Z)-Tetracosahepta-2,6,9,12,15,18,21-enoyl- CoA + H2O -> (3S,6Z,9Z,12Z,15Z,18Z,21Z)-3-hydroxytetracosa-6,9,12,15,18,21-hexaenoyl-CoA

12. RXN-16136
   (3S,6Z,9Z,12Z,15Z,18Z,21Z)-3-hydroxytetracosa-6,9,12,15,18,21-hexaenoyl-CoA + NAD -> (6Z,9Z,12Z,15Z,18Z,21Z)-3-Oxotetracosahexa-6,9,12,15,18,21-enoyl-CoA + NADH + H+
   Evidence: PMID 20558530

13. rxn07727, EC 2.3.1.16
   CoA + (6Z,9Z,12Z,15Z,18Z,21Z)-3-Oxotetracosahexa-6,9,12,15,18,21-enoyl-CoA -> Acetyl-CoA + (4Z,7Z,10Z,13Z,16Z,19Z)-Docosahexaenoyl-CoA

14. RXN-16103
   (4Z,7Z,10Z,13Z,16Z,19Z)-Docosahexaenoyl-CoA + RH <-> CoA + CPD-17355

Subsystem: docosahexaenoate biosynthesis III (6-desaturase, mammals)